Nitrogen metabolism - Duncaniella sp. C9
KEGG pathway duq00910
Organism: Duncaniella sp. C9 (Prokaryotes > Bacteria > Bacteroidota > Duncaniella)
Genes are placed on KEGG's reference pathway by orthology. The organism may not use every step.
Only part of this genome's gene assignments is listed here.
Class: Metabolism > Energy metabolism

The biological process of the nitrogen cycle is a complex interplay among different microorganisms catalyzing different reactions, where nitrogen is found in various oxidation states ranging from +5 in nitrate to -3 in ammonia. The core nitrogen cycle involves four reduction pathways and two oxidation pathways. Nitrogen fixation is the process of reducing atmospheric molecular nitrogen to ammonia, a biologically useful reduced form incorporated into amino acids and other vital compounds. The ability of fixing atmospheric nitrogen by the nitrogenase enzyme complex is present in restricted prokaryotes (diazotrophs). The other reduction pathways are assimilatory nitrate reduction and dissimilatory nitrate reduction both for conversion to ammonia, and denitrification. Denitrification is a respiration in which nitrate or nitrite is reduced as a terminal electron acceptor under low oxygen or anoxic conditions, producing gaseous nitrogen compounds (N2, NO and N2O) to the atmosphere. The two oxidation pathways are nitrification and anaerobic ammonium oxidation (anammox). Nitrification is the oxidation of ammonia (NH3) with oxygen into nitrite followed by the oxidation of nitrite into nitrate. The first step is performed by ammonia-oxidizing microorganisms (e.g., Nitrosomonas and Nitrosococcus) and the second step by nitrite-oxidizing microorganisms (e.g., Nitrobacter). Anammox is a biochemical process of oxidizing ammonium (NH4+) into dinitrogen gas (N2) using nitrite as an electron acceptor. It occurs in the anammoxosome, a membrane bound compartment inside the cytoplasm, of anammox bacteria (e.g., Planctomycetes).

Reactions:
- L-Glutamate <=> Ammonia. L-Glutamate + NADP+ + H2O <=> 2-Oxoglutarate + Ammonia + NADPH + H+ (R00248, EC 1.4.1.13). Catalysed by glutamate synthase (NADPH) large chain: gltB (E7745_08170).
- L-Glutamine => L-Glutamate. 2 L-Glutamate + NADP+ <=> L-Glutamine + 2-Oxoglutarate + NADPH + H+ (R00114, EC 1.4.1.13). Catalysed by glutamate synthase (NADPH) large chain: gltB.
